# Degradation of aromatic compounds - Halorubrum ruber
KEGG pathway hss01220
Organism: Halorubrum ruber (Prokaryotes > Archaea > Methanobacteriota > Halorubrum)
Projected from a reference pathway through KEGG orthologs, so not all of it need apply to this organism.
Class: Pathway map

Reactions
* Catechol => 2-Hydroxymuconate semialdehyde. Catechol + Oxygen <=> 2-Hydroxymuconate semialdehyde (R00816, EC 1.13.11.2). Catalysed by catechol 2,3-dioxygenase: J7656_13500.
* 4-Methylcatechol => 2-Hydroxy-5-methyl-cis,cis-muconic semialdehyde. 4-Methylcatechol + Oxygen <=> 2-Hydroxy-5-methyl-cis,cis-muconic semialdehyde (R05295, EC 1.13.11.2). Catalysed by catechol 2,3-dioxygenase: J7656_13500.
* 2,3-Dihydroxytoluene => 2-Hydroxy-6-keto-2,4-heptadienoate. 2,3-Dihydroxytoluene + Oxygen <=> 2-Hydroxy-6-keto-2,4-heptadienoate (R04089, EC 1.13.11.2). Catalysed by catechol 2,3-dioxygenase: J7656_13500.
* Phenol => 4-Hydroxybenzoate. 4-Hydroxybenzoate <=> Phenol + CO2 (R01238, EC 4.1.1.61). Catalysed by flavin prenyltransferase: J7656_11280.
* 3-Vinylcatechol => 2-Hydroxy-6-oxoocta-2,4,7-trienoate. 3-Vinylcatechol + Oxygen <=> 2-Hydroxy-6-oxoocta-2,4,7-trienoate (R05404, EC 1.13.11.2). Catalysed by catechol 2,3-dioxygenase: J7656_13500.
* 1-Hydroxymethylnaphthalene => 1-Naphthaldehyde. 1-Hydroxymethylnaphthalene + NAD+ <=> 1-Naphthaldehyde + NADH + H+ (R06917, EC 1.1.1.1). Catalysed by alcohol dehydrogenase, propanol-preferring: J7656_06125.
* (2-Naphthyl)methanol => 2-Naphthaldehyde. (2-Naphthyl)methanol + NAD+ <=> 2-Naphthaldehyde + NADH + H+ (R06927, EC 1.1.1.1). Catalysed by alcohol dehydrogenase, propanol-preferring: J7656_06125.
